Membrane Metabolism in an organism or community that the file does not name
Subsystem of LrGG_Model (egreen18/LrGG_GEM), a genome-scale metabolic model of an organism or community that the file does not name. It holds 9 reactions and 1 gene.
The model file names no subsystems; reactions are grouped by the subsystem or pathway that their identifiers have in BiGG, VMH, KEGG or MetaCyc, so a group may be only a fragment of its pathway.

1. FASm220 (R_FASm220)
   3 H+ + 2 NADPH + Arachidic acid + (S)-Methylmalonyl-CoA -> H2O + CoA + 2 NADP+ + CO2 + Methyl behenic acid  (cytosol)
   Genes: lcl_NC_013198_1_prot_WP_014569724_1_1705
   Note: MetaNetX (MNX) Equation: MNXR82792

2. FASm240 (R_FASm240)
   3 H+ + 2 NADPH + (S)-Methylmalonyl-CoA + Methyl behenic acid -> H2O + CoA + 2 NADP+ + CO2 + Dimethyl lignoceric acid  (cytosol)
   Genes: lcl_NC_013198_1_prot_WP_014569724_1_1705
   Note: MetaNetX (MNX) Equation: MNXR82795

3. FASm260 (R_FASm260)
   3 H+ + 2 NADPH + (S)-Methylmalonyl-CoA + Dimethyl lignoceric acid -> H2O + CoA + 2 NADP+ + CO2 + Tri-methyl hexacosanoate  (cytosol)
   Genes: lcl_NC_013198_1_prot_WP_014569724_1_1705
   Note: MetaNetX (MNX) Equation: MNXR82798

4. FASm280 (R_FASm280)
   3 H+ + 2 NADPH + (S)-Methylmalonyl-CoA + Tri-methyl hexacosanoate -> H2O + CoA + 2 NADP+ + CO2 + Tetra-methyl octacosanoate  (cytosol)
   Genes: lcl_NC_013198_1_prot_WP_014569724_1_1705
   Note: MetaNetX (MNX) Equation: MNXR82801

5. PDIMAS (R_PDIMAS)
   2 H+ + 2 Tetra-methyl octacosanoate + Phthiocerol A -> 2 H2O + Phthiocerol dimycocerosate A (Mtb)  (cytosol)
   Note: MetaNetX (MNX) Equation: MNXR69646

6. PREPTHS (R_PREPTHS)
   14 H+ + 10 NADPH + 2 Malonyl-CoA + Eicosanoyl-ACP (n-C20:0) + 2 (S)-Methylmalonyl-CoA -> 5 H2O + 4 CoA + 10 NADP+ + 2 CO2 + Phthiocerol precursor bound ACP  (cytosol)
   Note: MetaNetX (MNX) Equation: MNXR84004

7. PREPHACPH (R_PREPHACPH)
   H2O + Phthiocerol precursor bound ACP -> H+ + Acyl carrier protein + Phthiocerol precursor  (cytosol)
   Note: MetaNetX (MNX) Equation: MNXR47417

8. PHTHDLS (R_PHTHDLS)
   H+ + Phthiocerol precursor -> CO2 + Phthiodolone  (cytosol)
   Note: MetaNetX (MNX) Equation: MNXR4252

9. PHTHS (R_PHTHS)
   NADPH + S-Adenosyl-L-methionine + Phthiodolone -> NADP+ + S-Adenosyl-L-homocysteine + Phthiocerol A  (cytosol)
   Note: MetaNetX (MNX) Equation: MNXR69711